One subsystem of Gut microbiome atlas model msp_0090, a genome-scale metabolic model of Alistipes putredinis (metagenomic species pangenome msp_0090): 14 reactions.
The model file names no subsystems; reactions are grouped by the subsystem or pathway that their identifiers have in BiGG, VMH, KEGG or MetaCyc, so a group may be only a fragment of its pathway.

1. N6-(L-1,3-Dicarboxypropyl)-L-lysine:NAD+ oxidoreductase, EC 1.5.1.7
   NADH + 2-Oxoglutarate + L-Lysine + H+ -> H2O + NAD + Saccharopine  (cytosol)

2. L-2-Aminoadipate:2-oxoglutarate aminotransferase, EC 2.6.1.39
   2-Oxoglutarate + L-2-Aminoadipate <-> L-Glutamate + 2-Oxoadipate  (cytosol)

3. Acetyl-L,L-diaminopimelate aminotransferase, EC 2.6.1.-
   2-Oxoglutarate + N-acetyl-LL-2,6-diaminopimelate <-> L-Glutamate + L-2-Acetamido-6-oxopimelate  (cytosol)

4. N-Succinyl-L-2,6-diaminoheptanedioate:2-ocoglytarate, EC 2.6.1.17
   2-Oxoglutarate + N-Succinyl-L-2,6-diaminopimelate <-> L-Glutamate + N-Succinyl-L-2-amino-6-oxopimelate  (cytosol)

5. Succinyl-CoA:2,3,4,5-tetrahydropyridine-2,6-dicarboxylate, EC 2.3.1.117
   CoA + N-Succinyl-L-2-amino-6-oxopimelate -> H2O + Succinyl-CoA + tetrahydrodipicolinate  (cytosol)

6. 2,3,4,5-Tetrahydrodipicolinate:NAD+ oxidoreductase, EC 1.3.1.26
   NAD + tetrahydrodipicolinate <-> NADH + H+ + Dihydrodipicolinate  (cytosol)

7. 2,3,4,5-Tetrahydrodipicolinate:NADP+ oxidoreductase, EC 1.3.1.26
   NADP + tetrahydrodipicolinate <-> NADPH + H+ + Dihydrodipicolinate  (cytosol)

8. Acetyl-CoA:L-2,3,4,5-tetrahydrodipicolinate N2-acetyltransferase, EC 2.3.1.89
   H2O + Acetyl-CoA + tetrahydrodipicolinate <-> CoA + L-2-Acetamido-6-oxopimelate  (cytosol)

9. N6-Acetyl-LL-2,6-diaminoheptanedioate amidohydrolase, EC 3.5.1.47
   H2O + N-acetyl-LL-2,6-diaminopimelate -> Acetate + LL-2,6-Diaminopimelate  (cytosol)

10. N-Succinyl-LL-2,6-diaminoheptanedioate amidohydrolase, EC 3.5.1.18
   H2O + N-Succinyl-L-2,6-diaminopimelate <-> Succinate + LL-2,6-Diaminopimelate  (cytosol)

11. LL-2,6-Diaminoheptanedioate 2-epimerase, EC 5.1.1.7
   LL-2,6-Diaminopimelate <-> meso-2,6-Diaminopimelate  (cytosol)

12. UDP-N-acetylmuramoyl-L-alanyl-D-glutamate:meso-2,6-, EC 6.3.2.13
   ATP + meso-2,6-Diaminopimelate + UDP-N-acetylmuramoyl-L-alanyl-D-glutamate -> ADP + Phosphate + H+ + UDP-N-acetylmuramoyl-L-alanyl-D-gamma-glutamyl-meso-2-6-diaminopimelate  (cytosol)

13. UDP-N-acetylmuramoyl-L-alanyl-D-glutamyl-meso-2,6-, EC 6.3.2.10, 6.3.2.15
   ATP + Ala-Ala + UDP-N-acetylmuramoyl-L-alanyl-D-gamma-glutamyl-meso-2-6-diaminopimelate -> ADP + Phosphate + H+ + UDP-N-acetylmuramoyl-L-alanyl-D-glutamyl-6-carboxy-L-lysyl-D-alanyl- D-alanine  (cytosol)

14. LL-2,6-diaminoheptanedioate:2-oxoglutarate aminotransferase, EC 2.6.1.83
   2-Oxoglutarate + LL-2,6-Diaminopimelate -> H2O + L-Glutamate + H+ + tetrahydrodipicolinate  (cytosol)

Subsystem: Lysine biosynthesis